SRR9219868.asm1 (Gibbons-Lab/2021_microbiome_course_data): Cell Envelope Biosynthesis
Organism: an organism or community that the file does not name
53 reactions and 40 genes.
The model file names no subsystems; reactions are grouped by the subsystem or pathway that their identifiers have in BiGG, VMH, KEGG or MetaCyc, so a group may be only a fragment of its pathway.

reaction | equation | compartment | EC | gene rule | PMID
3-hydroxyacyl-[acyl-carrier-protein] dehydratase (n-C8:0) | (R)-3-Hydroxyoctanoyl-[acyl-carrier protein] → H2O + Trans-Oct-2-enoyl-[acyl-carrier protein] | cytosol | 2.3.1.-, 2.3.1.85, 2.3.1.86, 4.2.1.58, 4.2.1.59, 4.2.1.61 | k141_213_172 or k141_25_46 | -
Enoyl-[acyl-carrier-protein] reductase (NADH) (n-C8:0) | H+ + NADH + Trans-Oct-2-enoyl-[acyl-carrier protein] → NAD+ + Octanoyl-ACP (n-C8:0ACP) | cytosol | 2.3.1.- | k141_264_35 | -
Fatty-acyl-ACP hydrolase | H2O + Octanoyl-ACP (n-C8:0ACP) → Acyl carrier protein + H+ + Octanoate (n-C8:0) | cytosol | 3.1.2.21 | k141_258_11 | -
Acyl-[acyl-carrier-protein] synthetase  (n-C14:1) | Acyl carrier protein + ATP + Tetradecenoate (n-C14:1) → AMP + Diphosphate + Cis-tetradec-7-enoyl-[acyl-carrier protein] (n-C14:1) | cytosol | 6.2.1.20 | k141_274_37 or (k141_213_51 and k141_274_37) | -
Fatty-acyl-ACP hydrolase | H2O + Cis-tetradec-7-enoyl-[acyl-carrier protein] (n-C14:1) → Acyl carrier protein + H+ + Tetradecenoate (n-C14:1) | cytosol | 3.1.2.14 | k141_142_13 or k141_258_11 | -
Acyl-[acyl-carrier-protein] synthetase  (n-C16:1) | Acyl carrier protein + ATP + Hexadecenoate (n-C16:1) → AMP + Cis-hexadec-9-enoyl-[acyl-carrier protein] (n-C16:1) + Diphosphate | cytosol | - | k141_274_37 or (k141_213_51 and k141_274_37) | -
Fatty-acyl-ACP hydrolase | H2O + Cis-hexadec-9-enoyl-[acyl-carrier protein] (n-C16:1) → Acyl carrier protein + H+ + Hexadecenoate (n-C16:1) | cytosol | 3.1.2.14 | k141_142_13 or k141_258_11 | -
Acyl-[acyl-carrier-protein] synthetase  (n-C12:0) | Acyl carrier protein + ATP + Dodecanoate (n-C12:0) → AMP + Dodecanoyl-ACP (n-C12:0ACP) + Diphosphate | cytosol | 6.2.1. | k141_274_37 or (k141_213_51 and k141_274_37) | -
Fatty-acyl-ACP hydrolase | Dodecanoyl-ACP (n-C12:0ACP) + H2O → Acyl carrier protein + Dodecanoate (n-C12:0) + H+ | cytosol | 3.1.2.21 | k141_142_13 or k141_258_11 | -
Acyl-[acyl-carrier-protein] synthetase  (n-C8:0) | Acyl carrier protein + ATP + Octanoate (n-C8:0) → AMP + Octanoyl-ACP (n-C8:0ACP) + Diphosphate | cytosol | 6.2.1. | k141_274_37 or (k141_213_51 and k141_274_37) | -
Enoyl-[acyl-carrier-protein] reductase (NADPH) (n-C8:0) | H+ + NADPH + Trans-Oct-2-enoyl-[acyl-carrier protein] → NADP+ + Octanoyl-ACP (n-C8:0ACP) | cytosol | 2.3.1.86 | k141_264_35 | -
D-alanine-D-alanine ligase (reversible) | 2 D-Alanine + ATP ⇌ ADP + D-Alanyl-D-alanine + H+ + Phosphate | cytosol | 6.3.2.4 | k141_149_33 or k141_156_20 | -
UDP-N-acetylmuramoyl-L-alanyl-D-glutamyl-meso-2,6-diaminopimeloyl-D-alanyl-D-alanine synthetase | D-Alanyl-D-alanine + ATP + UDP-N-acetylmuramoyl-L-alanyl-D-gamma-glutamyl-meso-2,6-diaminopimelate → ADP + H+ + Phosphate + UDP-N-acetylmuramoyl-L-alanyl-D-glutamyl-meso-2,6-diaminopimeloyl-D-alanyl-D-alanine | cytosol | 6.3.2.10 | k141_156_26 | -
Phospho-N-acetylmuramoyl-pentapeptide-transferase (meso-2,6-diaminopimelate) | Undecaprenyl phosphate + UDP-N-acetylmuramoyl-L-alanyl-D-glutamyl-meso-2,6-diaminopimeloyl-D-alanyl-D-alanine → Undecaprenyl-diphospho-N-acetylmuramoyl-L-alanyl-D-glutamyl-meso-2,6-diaminopimeloyl-D-alanyl-D-alanine + UMP | cytosol | 2.7.8.13 | k141_156_25 | -
UDP-N-acetylglucosamine-N-acetylmuramyl-(pentapeptide)pyrophosphoryl-undecaprenol N-acetylglucosamine transferase | UDP-N-acetyl-D-glucosamine + Undecaprenyl-diphospho-N-acetylmuramoyl-L-alanyl-D-glutamyl-meso-2,6-diaminopimeloyl-D-alanyl-D-alanine → H+ + Undecaprenyl-diphospho-N-acetylmuramoyl-(N-acetylglucosamine)-L-ala-D-glu-meso-2,6-diaminopimeloyl-D-ala-D-ala + UDP | cytosol | 2.4.1.227 | k141_156_22 | -
Ethanolamine ammonia-lyase | Ethanolamine → Acetaldehyde + Ammonium | cytosol | 4.3.1.7 | k141_231_37 or (k141_231_36 and k141_231_37) | -
Fatty-acid-CoA ligase (decanoate transport via vectoral Co-A coupling) | ATP [cytosol] + CoA [cytosol] + Decanoate (n-C10:0) [periplasm] + H+ [periplasm] → AMP [cytosol] + Decanoyl-CoA (n-C10:0CoA) [cytosol] + H+ [cytosol] + Diphosphate [cytosol] | several | - | k141_105_76 or k141_86_112 or k141_86_6 | -
Fatty-acid-CoA thioesterase (decanoate) | Decanoyl-CoA (n-C10:0CoA) + H2O → CoA + Decanoate (n-C10:0) + H+ | cytosol | 3.1.2.2 | k141_239_9 | -
Fatty-acid-CoA ligase (dodecanoate transport via vectoral Co-A coupling) | ATP [cytosol] + CoA [cytosol] + Dodecanoate (n-C12:0) [periplasm] + H+ [periplasm] → AMP [cytosol] + Dodecanoyl-CoA (n-C12:0CoA) [cytosol] + H+ [cytosol] + Diphosphate [cytosol] | several | - | k141_105_76 or k141_86_112 or k141_86_6 | -
Fatty-acid-CoA thioesterase (dodecanoate) | Dodecanoyl-CoA (n-C12:0CoA) + H2O → CoA + Dodecanoate (n-C12:0) + H+ | cytosol | 3.1.2.2 | k141_239_9 | -
Fatty-acid-CoA ligase (tetradecanoate transport via vectoral Co-A coupling) | ATP [cytosol] + CoA [cytosol] + H+ [periplasm] + Tetradecanoate (n-C14:0) [periplasm] → AMP [cytosol] + H+ [cytosol] + Diphosphate [cytosol] + Tetradecanoyl-CoA (n-C14:0CoA) [cytosol] | several | - | k141_105_76 or k141_86_112 or k141_86_6 | -
Fatty-acid-CoA thioesterase (tetradecanoate) | H2O + Tetradecanoyl-CoA (n-C14:0CoA) → CoA + H+ + Tetradecanoate (n-C14:0) | cytosol | 3.1.2.2 | k141_239_9 | -
Fatty-acid-CoA ligase (tetradecenoate transport via vectoral Co-A coupling) | ATP [cytosol] + CoA [cytosol] + H+ [periplasm] + Tetradecenoate (n-C14:1) [periplasm] → AMP [cytosol] + H+ [cytosol] + Diphosphate [cytosol] + Tetradecenoyl-CoA (n-C14:1CoA) [cytosol] | several | - | k141_105_76 or k141_86_112 or k141_86_6 | -
Fatty-acid-CoA thioesterase (tetradecenoate) | H2O + Tetradecenoyl-CoA (n-C14:1CoA) → CoA + H+ + Tetradecenoate (n-C14:1) | cytosol | - | k141_239_9 | -
Fatty-acid-CoA ligase (hexadecanoate transport via vectoral Co-A coupling) | ATP [cytosol] + CoA [cytosol] + H+ [periplasm] + Hexadecanoate (n-C16:0) [periplasm] → AMP [cytosol] + H+ [cytosol] + Palmitoyl-CoA (n-C16:0CoA) [cytosol] + Diphosphate [cytosol] | several | - | k141_105_76 or k141_86_112 or k141_86_6 | -
Fatty-acid-CoA thioesterase (hexadecanoate) | H2O + Palmitoyl-CoA (n-C16:0CoA) → CoA + H+ + Hexadecanoate (n-C16:0) | cytosol | 3.1.2.2, 3.1.2.22 | k141_239_9 | -
Fatty-acid-CoA ligase (hexadecenoate transport via vectoral Co-A coupling) | ATP [cytosol] + CoA [cytosol] + H+ [periplasm] + Hexadecenoate (n-C16:1) [periplasm] → AMP [cytosol] + H+ [cytosol] + Hexadecenoyl-CoA (n-C16:1CoA) [cytosol] + Diphosphate [cytosol] | several | - | k141_105_76 or k141_86_112 or k141_86_6 | -
Fatty-acid-CoA thioesterase (hexadecenoate) | H2O + Hexadecenoyl-CoA (n-C16:1CoA) → CoA + H+ + Hexadecenoate (n-C16:1) | cytosol | - | k141_239_9 | -
Fatty-acid-CoA ligase (octadecanoate transport via vectoral Co-A coupling) | ATP [cytosol] + CoA [cytosol] + H+ [periplasm] + Octadecanoate (n-C18:0) [periplasm] → AMP [cytosol] + H+ [cytosol] + Diphosphate [cytosol] + Stearoyl-CoA (n-C18:0CoA) [cytosol] | several | - | k141_105_76 or k141_86_112 or k141_86_6 | -
Fatty-acid-CoA thioesterase (octadecanoate) | H2O + Stearoyl-CoA (n-C18:0CoA) → CoA + H+ + Octadecanoate (n-C18:0) | cytosol | 3.1.2.2 | k141_239_9 | -
Fatty-acid-CoA ligase (octadecenoate transport via vectoral Co-A coupling) | ATP [cytosol] + CoA [cytosol] + H+ [periplasm] + Octadecenoate (n-C18:1) [periplasm] → AMP [cytosol] + H+ [cytosol] + Octadecenoyl-CoA (n-C18:1CoA) [cytosol] + Diphosphate [cytosol] | several | - | k141_105_76 or k141_86_112 or k141_86_6 | -
Fatty-acid-CoA thioesterase (octadecenoate) | H2O + Octadecenoyl-CoA (n-C18:1CoA) → CoA + H+ + Octadecenoate (n-C18:1) | cytosol | - | k141_239_9 | -
Fatty-acid-CoA ligase (hexanoate transport via vectoral Co-A coupling) | ATP [cytosol] + CoA [cytosol] + H+ [periplasm] + Hexanoate (n-C6:0) [periplasm] → AMP [cytosol] + H+ [cytosol] + Hexanoyl-CoA (n-C6:0CoA) [cytosol] + Diphosphate [cytosol] | several | - | k141_105_76 or k141_86_112 or k141_86_6 | -
Fatty-acid-CoA thioesterase (hexanoate) | H2O + Hexanoyl-CoA (n-C6:0CoA) → CoA + H+ + Hexanoate (n-C6:0) | cytosol | - | k141_239_9 | -
Fatty-acid-CoA ligase (octanoate transport via vectoral Co-A coupling) | ATP [cytosol] + CoA [cytosol] + H+ [periplasm] + Octanoate (n-C8:0) [periplasm] → AMP [cytosol] + H+ [cytosol] + Octanoyl-CoA (n-C8:0CoA) [cytosol] + Diphosphate [cytosol] | several | - | k141_105_76 or k141_86_112 or k141_86_6 | -
Fatty-acid-CoA thioesterase (octanoate) | H2O + Octanoyl-CoA (n-C8:0CoA) → CoA + H+ + Octanoate (n-C8:0) | cytosol | - | k141_239_9 | -
Glucosamine-1-phosphate N-acetyltransferase | Acetyl-CoA + D-Glucosamine 1-phosphate → N-Acetyl-D-glucosamine 1-phosphate + CoA + H+ | cytosol | 2.3.1.157, 2.3.1.4 | k141_20_17 | -
UDP-N-acetylglucosamine diphosphorylase | N-Acetyl-D-glucosamine 1-phosphate + H+ + UTP → Diphosphate + UDP-N-acetyl-D-glucosamine | cytosol | 2.7.7.23 | k141_20_17 | -
UDP-N-acetylglucosamine 1-carboxyvinyltransferase | Phosphoenolpyruvate + UDP-N-acetyl-D-glucosamine → Phosphate + UDP-N-acetyl-3-O-(1-carboxyvinyl)-D-glucosamine | cytosol | 2.5.1.7 | k141_85_34 | -
UDP-N-acetylenolpyruvoylglucosamine reductase | H+ + NADPH + UDP-N-acetyl-3-O-(1-carboxyvinyl)-D-glucosamine → NADP+ + UDP-N-acetylmuramate | cytosol | 1.3.1.98 | k141_53_46 or k141_9_1 | -
UDP-N-acetylmuramoyl-L-alanine synthetase | L-Alanine + ATP + UDP-N-acetylmuramate → ADP + H+ + Phosphate + UDP-N-acetylmuramoyl-L-alanine | cytosol | 6.3.2.8 | k141_156_21 or k141_218_19 | -
UDP-N-acetylmuramoyl-L-alanyl-D-glutamate synthetase | ATP + D-Glutamate + UDP-N-acetylmuramoyl-L-alanine → ADP + H+ + Phosphate + UDP-N-acetylmuramoyl-L-alanyl-D-glutamate | cytosol | 6.3.2.9 | k141_156_24 | -
UDP-N-acetylmuramoyl-L-alanyl-D-glutamyl-meso-2,6-diaminopimelate synthetase | Meso-2,6-Diaminoheptanedioate + ATP + UDP-N-acetylmuramoyl-L-alanyl-D-glutamate → ADP + H+ + Phosphate + UDP-N-acetylmuramoyl-L-alanyl-D-gamma-glutamyl-meso-2,6-diaminopimelate | cytosol | 6.3.2.13 | k141_156_27 | -
UTP-glucose-1-phosphate uridylyltransferase (irreversible) | D-Glucose 1-phosphate + H+ + UTP → Diphosphate + UDPglucose | cytosol | 2.7.7.64, 2.7.7.9 | k141_155_54 or k141_43_3 or (k141_155_51 and k141_43_3) | -
Glutamine-fructose-6-phosphate transaminase | D-Fructose 6-phosphate + L-Glutamine → D-Glucosamine 6-phosphate + L-Glutamate | cytosol | 2.6.1.16 | k141_20_18 | -
Phosphoglucosamine mutase | D-Glucosamine 1-phosphate ⇌ D-Glucosamine 6-phosphate | cytosol | 5.4.2.10 | k141_85_47 | -
Glutamate racemase | D-Glutamate ⇌ L-Glutamate | cytosol | 5.1.1.3 | k141_6_74 | -
Myo-inositol 1-phosphatase | H2O + 1D-myo-Inositol 1-phosphate → Myo-Inositol + Phosphate | cytosol | 3.1.3.25 | k141_19_18 or k141_280_12 | -
Undecaprenyl-diphosphatase | H2O + Undecaprenyl diphosphate → H+ + Phosphate + Undecaprenyl phosphate | cytosol | - | k141_139_36 or k141_264_24 or k141_64_22 | -
Undecaprenyl-diphosphatase (periplasm) | H2O + Undecaprenyl diphosphate → H+ + Phosphate + Undecaprenyl phosphate | extracellular space | - | k141_64_22 | -
GDP-mannose mannosyl hydrolase | GDP-D-mannose + H2O → GDP + H+ + D-Mannose | cytosol | - | k141_155_42 | -
GDP-mannose phyrophosphatase | GDP-D-mannose + H2O → GMP + 2 H+ + D-Mannose 1-phosphate | cytosol | 3.6.1.-, 3.6.1.21 | k141_138_8 | -
Mannose-1-phosphate guanylyltransferase (GDP) | GDP + H+ + D-Mannose 1-phosphate → GDP-D-mannose + Phosphate | cytosol | 2.7.7.22 | k141_155_44 or k141_155_54 | -

Genes: k141_213_172, k141_25_46, k141_274_37, k141_213_51, k141_149_33, k141_156_20, k141_264_35, k141_231_37, k141_231_36, k141_142_13, k141_258_11, k141_239_9, k141_105_76, k141_86_112, k141_86_6, k141_20_17, k141_155_54, k141_43_3, k141_155_51, k141_155_42, k141_138_8, k141_20_18, k141_6_74, k141_155_44, k141_19_18, k141_280_12, k141_156_25, k141_85_47, k141_156_27, k141_85_34, k141_156_22, k141_156_24, k141_156_21, k141_218_19, k141_53_46, k141_9_1, k141_139_36, k141_264_24, k141_64_22, k141_156_26